A KEGG organism pathway
Organism: Chlamydia psittaci 01DC12 (Prokaryotes > Bacteria > Chlamydiota > Chlamydia)
Projected from a reference pathway through KEGG orthologs, so not all of it need apply to this organism.

[Interactions and regulation (reference wiring, genes placed by orthology)]
  Key: -> activation, -| inhibition, => induced expression, =| repressed expression, --- binding, -+- dissociation, ..> indirect effect, -/- lost interaction, ... state change.
  D-Glucose 6-phosphate is linked to BN356_0801 [uhpC] (relation type not given)
  Acetoacetate is linked to atoS (relation type not given)
  atoS -> BN356_1631 [atoC] (phosphorylation)

[Genes]
  BN356_7741: putative heat shock-related exported protease [K04771; EC 3.4.21.107]
  BN356_4261: putative RNA polymerase sigma factor [K02405]
  BN356_3651: chromosomal replication initiator protein [K02313]
  dnaA (BN356_4691): chromosomal replication initiator protein [K02313]
  BN356_0801: putative hexose phosphate transport protein [K07783]
  atoS (BN356_1651): putative 2-component regulatory system-sensor histidine kinase [K07710; EC 2.7.13.3]
  BN356_1631: putative sigma-54 dependent response regulator [K07714]
  rpoN (BN356_9761): RNA polymerase sigma-54 factor [K03092]
  BN356_4841: putative Crp/Fnr-family transcriptional regulator [K10914]
  BN356_6591: putative cytochrome D ubiquinol oxidase, subunit I [K00425; EC 7.1.1.7]
  BN356_6581: putative cytochrome D ubiquinol oxidase, subunit II [K00426; EC 7.1.1.7]

This pathway is Two-component system - Chlamydia psittaci 01DC12.
KEGG pathway cpsd02020
Class: Environmental Information Processing > Signal transduction
